One subsystem of EcuniculiEC3 (maureencarey/paradigm), a genome-scale metabolic model of an organism or community that the file does not name: 3 reactions.
The model file names no subsystems; reactions are grouped by the subsystem or pathway that their identifiers have in BiGG, VMH, KEGG or MetaCyc, so a group may be only a fragment of its pathway.

- (R)-2,3-Dihydroxy-3-methylbutanoate -> 3-Methyl-2-oxobutanoate + H2O in the cytoplasm. Dihydroxy-acid dehydratase (2,3-dihydroxy-3-methylbutanoate) (EC 4.2.1.9), no gene assigned.
- 3-Methyl-2-oxobutanoate + L-Alanine -> Pyruvate + L-Valine in the cytoplasm. Valine-pyruvate aminotransferase (EC 2.6.1.66), no gene assigned.
- H+ + 2 Pyruvate -> (S)-2-Acetolactate + CO2 in the cytoplasm. Acetolactate synthase (EC 2.2.1.6), no gene assigned.

Subsystem: Valine, leucine, and isoleucine metabolism